SRR9205571.asm1 (Gibbons-Lab/2021_microbiome_course_data): Histidine metabolism
Organism: an organism or community that the file does not name
13 reactions and 14 genes.
The model file names no subsystems; reactions are grouped by the subsystem or pathway that their identifiers have in BiGG, VMH, KEGG or MetaCyc, so a group may be only a fragment of its pathway.

- ATP + Alpha-D-Ribose 5-phosphate ⇌ AMP + H+ + 5-Phospho-alpha-D-ribose 1-diphosphate in the cytosol. Phosphoribosylpyrophosphate synthetase (EC 2.7.6.1), encoded by k141_47_249.
- ATP + 5-Phospho-alpha-D-ribose 1-diphosphate → Diphosphate + 1-(5-Phosphoribosyl)-ATP in the cytosol. ATP phosphoribosyltransferase (EC 2.4.2.17), encoded by k141_101_326.
- H2O + 1-(5-Phosphoribosyl)-ATP → H+ + Diphosphate + 1-(5-Phosphoribosyl)-AMP in the cytosol. Phosphoribosyl-ATP pyrophosphatase (EC 3.6.1.31), encoded by k141_101_327 or k141_77_48 or k141_8_88.
- H2O + 1-(5-Phosphoribosyl)-AMP → 1-(5-Phosphoribosyl)-5-[(5-phosphoribosylamino)methylideneamino]imidazole-4-carboxamide in the cytosol. Phosphoribosyl-AMP cyclohydrolase (EC 3.5.4.19), encoded by k141_101_327 or k141_77_48.
- 1-(5-Phosphoribosyl)-5-[(5-phosphoribosylamino)methylideneamino]imidazole-4-carboxamide ⇌ 5-[(5-phospho-1-deoxyribulos-1-ylamino)methylideneamino]-1-(5-phosphoribosyl)imidazole-4-carboxamide in the cytosol. 1-(5-phosphoribosyl)-5-[(5-phosphoribosylamino)methylideneamino)imidazole-4-carboxamide isomerase (EC 5.3.1.16), encoded by k141_77_46.
- L-Glutamine + 5-[(5-phospho-1-deoxyribulos-1-ylamino)methylideneamino]-1-(5-phosphoribosyl)imidazole-4-carboxamide → 5-Amino-1-(5-Phospho-D-ribosyl)imidazole-4-carboxamide + D-erythro-1-(Imidazol-4-yl)glycerol 3-phosphate + L-Glutamate + H+ in the cytosol. Imidazole-glycerol-3-phosphate synthase (EC 2.4.2.-, 4.1.3.-), encoded by k141_77_45 or k141_77_47 or (k141_77_45 and k141_77_47).
- D-erythro-1-(Imidazol-4-yl)glycerol 3-phosphate → H2O + 3-(Imidazol-4-yl)-2-oxopropyl phosphate in the cytosol. Imidazoleglycerol-phosphate dehydratase (EC 4.2.1.19), encoded by k141_101_329.
- L-Glutamate + 3-(Imidazol-4-yl)-2-oxopropyl phosphate → 2-Oxoglutarate + L-Histidinol phosphate in the cytosol. Histidinol-phosphate transaminase (EC 2.6.1.9), encoded by k141_101_328 or k141_29_65 or k141_34_394.
- H2O + L-Histidinol phosphate → L-Histidinol + Phosphate in the cytosol. Histidinol-phosphatase (EC 3.1.3.15), encoded by k141_101_329 or k141_51_32 or k141_77_31.
- H2O + L-Histidinol + 2 NAD+ → 3 H+ + L-Histidine + 2 NADH in the cytosol. Histidinol dehydrogenase, cytosol (EC 1.1.1.23), encoded by k141_101_327.
- H2O + L-Histidinol + 2 NAD+ → 3 H+ + L-Histidine + 2 NADH in the cytosol. Histidinol dehydrogenase (EC 1.1.1.23), encoded by k141_101_327.
- L-Histidinol + NAD+ ⇌ H+ + L-histidinal + NADH in the cytosol. Histidinol dehydrogenase step (Histidinal forming), encoded by k141_101_327.
- H2O + L-histidinal + NAD+ → 2 H+ + L-Histidine + NADH in the cytosol. Histidinol dehydrogenase (histidine forming), encoded by k141_101_327.